Wood Ljungadhl Pathway in an organism or community that the file does not name
Subsystem of auto (LikeScience/finding-community-objective-functions), a genome-scale metabolic model of an organism or community that the file does not name. It holds 3 reactions and 7 genes.
The model file names no subsystems; reactions are grouped by the subsystem or pathway that their identifiers have in BiGG, VMH, KEGG or MetaCyc, so a group may be only a fragment of its pathway.

reaction | equation | compartment | EC | gene rule | PMID
NAD-dependent electron-bifurcating methylenetetrahydrofolate reductase | 2 NADH + 5-10-Methylenetetrahydrofolate + Oxidizedferredoxin ⇌ 2 NAD + 5-Methyltetrahydrofolate + Reducedferredoxin | cytosol | - | CAETHG_RS07830 | -
5-Methyltetrahydrofolate:Corrinoid Co-methyltransferase | 5-Methyltetrahydrofolate + Corrinoid ⇌ Tetrahydrofolate + Methylcorrinoid | cytosol | - | CAETHG_1620 or CAETHG_1621 or CAETHG_RS07800 or CAETHG_RS07805 or CAETHG_RS07810 or CAETHG_RS07815 | -
carbon monoxide dehydrogenase/acetyl-CoA synthase | CoA + Carbon monoxide + Methylcorrinoid → H+ + Acetyl-CoA + Corrinoid | cytosol | - | CAETHG_1620 or CAETHG_1621 or CAETHG_RS07800 or CAETHG_RS07805 or CAETHG_RS07810 or CAETHG_RS07815 | -

Genes: CAETHG_RS07830, CAETHG_1620, CAETHG_1621, CAETHG_RS07800, CAETHG_RS07805, CAETHG_RS07810, CAETHG_RS07815